One subsystem of ModelinRefCondition_dgdg161_c (bgoli/cbmpy-dev), a genome-scale metabolic model of an organism or community that the file does not name: 13 reactions.
The model file names no subsystems; reactions are grouped by the subsystem or pathway that their identifiers have in BiGG, VMH, KEGG or MetaCyc, so a group may be only a fragment of its pathway.

1. Geranylgeranyl-diphosphate_geranylgeranyl-diphosphate geranylgeranyltransferase, EC 2.5.1.32, 2.5.1.99
   2 Geranylgeranyl diphosphate => Diphosphate + Prephytoene diphosphate  (cytosol)

2. prephytoene diphosphate_geranylgeranyl-diphosphategeranylgeranyltransferase
   Prephytoene diphosphate => Diphosphate + Phytoene  (cytosol)

3. Phytoene dehydrogenase
   Nicotinamide adenine dinucleotide + Phytoene => H+ + Nicotinamide adenine dinucleotide - reduced + Phytofluene  (cytosol)

4. Phytofluene dehydrogenase(2)
   Nicotinamide adenine dinucleotide phosphate + Phytofluene => H+ + Nicotinamide adenine dinucleotide phosphate - reduced + zeta-Carotene  (cytosol)

5. zeta-carotene desaturase
   H+ + O2 + Nicotinamide adenine dinucleotide phosphate - reduced + zeta-Carotene => 2 H2O + Nicotinamide adenine dinucleotide phosphate + Neurosporene  (cytosol)

6. zeta-carotene desaturase(2)
   H+ + O2 + Nicotinamide adenine dinucleotide phosphate - reduced + Neurosporene => 2 H2O + Nicotinamide adenine dinucleotide phosphate + Lycopene  (cytosol)

7. Lycopene cyclase, EC 5.5.1.19
   Lycopene => gamma-Carotene  (cytosol)

8. gamma carotene bcyclase, EC 5.5.1.19
   gamma-Carotene => beta-Carotene  (cytosol)

9. beta-carotene ketolase, EC 1.13.99, 1.14.99
   O2 + beta-Carotene => H2O + Echinenone  (cytosol)

10. beta-carotene hydroxylase
   H+ + O2 + Nicotinamide adenine dinucleotide phosphate - reduced + beta-Carotene => H2O + Nicotinamide adenine dinucleotide phosphate + beta-Cryptoxanthin  (cytosol)

11. beta-carotene hydroxylase
   H+ + O2 + Nicotinamide adenine dinucleotide phosphate - reduced + beta-Cryptoxanthin => H2O + Nicotinamide adenine dinucleotide phosphate + Zeaxanthin  (cytosol)

12. Phytofluene dehydrogenase
   Nicotinamide adenine dinucleotide + Phytofluene => H+ + Nicotinamide adenine dinucleotide - reduced + zeta-Carotene  (cytosol)

13. Phytoene dehydrogenase(2)
   Nicotinamide adenine dinucleotide phosphate + Phytoene => H+ + Nicotinamide adenine dinucleotide phosphate - reduced + Phytofluene  (cytosol)

Subsystem: Carotenoid biosynthesis